Glycolysis / Gluconeogenesis in Odoribacter splanchnicus DSM 20712
Subsystem of KBase model GCF_000190535.1, a genome-scale metabolic model of Odoribacter splanchnicus DSM 20712. It holds 13 reactions and 18 genes.
The model file names no subsystems; reactions are grouped by the subsystem or pathway that their identifiers have in BiGG, VMH, KEGG or MetaCyc, so a group may be only a fragment of its pathway.

1. ATP:oxaloacetate carboxy-lyase (transphosphorylating;phosphoenolpyruvate-forming) (rxn00247_c0), EC 4.1.1.49
   ATP + Oxaloacetate → ADP + CO2 + Phosphoenolpyruvate  (cytosol)
   Genes: ODOSP_RS09475

2. ATP:pyruvate 2-O-phosphotransferase (rxn00148_c0), EC 2.7.1.40
   ATP + Pyruvate ⇌ ADP + Phosphoenolpyruvate + H+  (cytosol)
   Genes: ODOSP_RS08945

3. 2-phospho-D-glycerate hydro-lyase (phosphoenolpyruvate-forming) (rxn00459_c0), EC 4.2.1.11
   2-Phospho-D-glycerate ⇌ H2O + Phosphoenolpyruvate  (cytosol)
   Genes: ODOSP_RS11590

4. D-Glyceraldehyde-3-phosphate:NAD+ oxidoreductase(phosphorylating) (rxn00781_c0), EC 1.2.1.12, 1.2.1.59
   NAD + Phosphate + Glyceraldehyde3-phosphate ⇌ NADH + H+ + 1,3-Bisphospho-D-glycerate  (cytosol)
   Genes: ODOSP_RS00240 and ODOSP_RS00245

5. ATP:3-phospho-D-glycerate 1-phosphotransferase (rxn01100_c0), EC 2.7.2.3
   ATP + 3-Phosphoglycerate ⇌ ADP + 1,3-Bisphospho-D-glycerate  (cytosol)
   Genes: ODOSP_RS14230

6. D-glyceraldehyde-3-phosphate aldose-ketose-isomerase (rxn00747_c0), EC 5.3.1.1
   Glyceraldehyde3-phosphate ⇌ Glycerone-phosphate  (cytosol)
   Genes: ODOSP_RS05575

7. 2-Phospho-D-glycerate 2,3-phosphomutase (rxn01106_c0), EC 5.4.2.1, 5.4.2.11, 5.4.2.12
   2-Phospho-D-glycerate ⇌ 3-Phosphoglycerate  (cytosol)
   Genes: ODOSP_RS03485 or ODOSP_RS16850

8. pyruvate:thiamin diphosphate acetaldehydetransferase (decarboxylating) (rxn00011_c0), EC 1.2.4.1, 2.2.1.6, 4.1.1.1
   Pyruvate + TPP + H+ → CO2 + 2-Hydroxyethyl-ThPP  (cytosol)
   Genes: ODOSP_RS14600 and ODOSP_RS14605 and ODOSP_RS02130

9. alpha-D-Glucose 1-phosphate 1,6-phosphomutase (rxn00704_c0), EC 5.4.2.2, 5.4.2.5
   Glucose-1-phosphate ⇌ D-glucose-6-phosphate  (cytosol)
   Genes: ODOSP_RS09590

10. alpha-D-Glucose 6-phosphate ketol-isomerase (rxn01977_c0), EC 5.1.3.15, 5.3.1.9
   D-glucose-6-phosphate ⇌ beta-D-Glucose 6-phosphate  (cytosol)
   Genes: ODOSP_RS03260

11. beta-D-Glucose 6-phosphate ketol-isomerase (rxn02380_c0), EC 5.3.1.9
   beta-D-Glucose 6-phosphate ⇌ D-fructose-6-phosphate  (cytosol)
   Genes: ODOSP_RS03260

12. ATP:beta-D-glucose 6-phosphotransferase (rxn01169_c0), EC 2.7.1.1, 2.7.1.2
   ATP + beta-D-Glucose ⇌ ADP + H+ + beta-D-Glucose 6-phosphate  (cytosol)
   Genes: ODOSP_RS00810

13. D-glucose 1-epimerase (rxn01171_c0), EC 5.1.3.3
   D-Glucose ⇌ beta-D-Glucose  (cytosol)
   Genes: ODOSP_RS01150 and ODOSP_RS00170 and ODOSP_RS10475

Genes: ODOSP_RS09475, ODOSP_RS08945, ODOSP_RS00240, ODOSP_RS00245, ODOSP_RS03260, ODOSP_RS05575, ODOSP_RS00810, ODOSP_RS14230, ODOSP_RS03485, ODOSP_RS16850, ODOSP_RS14600, ODOSP_RS14605, ODOSP_RS02130, ODOSP_RS11590, ODOSP_RS09590, ODOSP_RS01150, ODOSP_RS00170, ODOSP_RS10475